Nucleotides and nucleic acids in an organism or community that the file does not name
Subsystem of SRR9220420.asm1 (Gibbons-Lab/2021_microbiome_course_data), a genome-scale metabolic model of an organism or community that the file does not name. It holds 8 reactions and 3 genes.
The model file names no subsystems; reactions are grouped by the subsystem or pathway that their identifiers have in BiGG, VMH, KEGG or MetaCyc, so a group may be only a fragment of its pathway.

1. NAD kinase  GTP, EC 2.7.1.23
   GTP + NAD+ -> GDP + H+ + NADP+  (cytosol)
   Genes: k141_34_58

2. NAD kinase  dATP, EC 2.7.1.23
   DATP + NAD+ -> DADP + H+ + NADP+  (cytosol)
   Genes: k141_34_58

3. NAD kinase  dGTP, EC 2.7.1.23
   DGTP + NAD+ -> DGDP + H+ + NADP+  (cytosol)
   Genes: k141_34_58

4. NAD kinase  dCTP, EC 2.7.1.23
   DCTP + NAD+ -> DCDP + H+ + NADP+  (cytosol)
   Genes: k141_34_58

5. NAD kinase  dTTP, EC 2.7.1.23
   DTTP + NAD+ -> DTDP + H+ + NADP+  (cytosol)
   Genes: k141_34_58

6. Phosphoribosylformylglycinamidine synthase, EC 6.3.5.3
   ATP + N2-Formyl-N1-(5-phospho-D-ribosyl)glycinamide + L-Glutamine + H2O -> ADP + 2-(Formamido)-N1-(5-phospho-D-ribosyl)acetamidine + L-Glutamate + 2 H+ + Phosphate  (cytosol)
   Genes: k141_52_21

7. Phosphoribosylaminoimidazole synthetase, EC 6.3.3.1
   ATP + 2-(Formamido)-N1-(5-phospho-D-ribosyl)acetamidine -> ADP + 5-amino-1-(5-phospho-D-ribosyl)imidazole + H+ + Phosphate  (cytosol)
   Genes: k141_70_57

8. Uricase, EC 1.7.3.3
   2 H2O + O2 + Urate -> Allantoin + CO2 + Hydrogen peroxide  (cytosol)

Genes: k141_34_58, k141_70_57, k141_52_21